One subsystem of Model Exported from COBRA Toolbox (emilpaulitz/PCM), a genome-scale metabolic model of Arabidopsis thaliana: 20 reactions and 32 genes.

1. Phosphoglucomutase, EC 5.4.2.2
   beta-D-glucose 6-phosphate ⇌ Glucose 1-phosphate  (chloroplast)
   Genes: LOC112286951 or LOC112292642

2. alpha-D-glucose 1,6-phosphomutase, EC 5.4.2.2
   2 H+, proton + Glucose 1-phosphate ⇌ D-Glucose 6-phosphate  (chloroplast)
   Genes: LOC112286951 or LOC112292642

3. D-glucose-6-phosphate aldose-ketose-isomerase, EC 5.3.1.9
   D-Glucose 6-phosphate ⇌ D-Fructose 6-phosphate  (chloroplast)
   Genes: LOC112278436 or LOC112293715

4. UDP-glucose:D-fructose-6-phosphate 2-alpha-D-glucosyltransferase, EC 2.4.1.14
   UDP-Glucose + D-Fructose 6-phosphate → Uridine diphosphate + H+, proton + Sucrose 6'-phosphate  (chloroplast)
   Genes: Potri.018G124700 or Potri.018G025100 or Potri.006G064300 or Potri.017G057800 or Potri.013G095500 or Potri.001G317600
   Note: Evidence and GPR from Uniprot or BRENDA

5. UDP-glucose:D-fructose 2-alpha-D-glucosyltransferase, EC 2.4.1.13
   UDP-Glucose + D-Fructose ⇌ Uridine diphosphate + H+, proton + Sucrose  (chloroplast)
   Genes: SUS2 [At5g49190]
   Note: Evidence and GPR from Uniprot or BRENDA

6. G1P adenylyltransferase, EC 2.7.7.27
   Adenosine 5-triphosphate + H+, proton + Glucose 1-phosphate → Diphosphate, Pyrophosphate + ADP-Glucose  (chloroplast)
   Genes: (APS2 [At1g05610] and APL2 [At1g27680]) or (APS2 [At1g05610] and APL4 [At2g21590]) or (APS2 [At1g05610] and APL3 [At4g39210]) or (APS2 [At1g05610] and APL1 [At5g19220]) or (APL2 [At1g27680] and (lcl_NC_037254.1_prot_XP_024367188.1_2614 or lcl_NC_037259.1_prot_XP_024381211.1_1465 or lcl_NC_037263.1_prot_XP_024389300.1_591)) or (APL4 [At2g21590] and (lcl_NC_037254.1_prot_XP_024367188.1_2614 or lcl_NC_037259.1_prot_XP_024381211.1_1465 or lcl_NC_037263.1_prot_XP_024389300.1_591)) or (APL3 [At4g39210] and (lcl_NC_037254.1_prot_XP_024367188.1_2614 or lcl_NC_037259.1_prot_XP_024381211.1_1465 or lcl_NC_037263.1_prot_XP_024389300.1_591)) or (APL1 [At5g19220] and (lcl_NC_037254.1_prot_XP_024367188.1_2614 or lcl_NC_037259.1_prot_XP_024381211.1_1465 or lcl_NC_037263.1_prot_XP_024389300.1_591))

7. starch synthase, EC 2.4.1.21
   H2O, water + ADP-Glucose → Adenosine 5-diphosphate + H+, proton + Starch, X+1 glucose units  (chloroplast)
   Genes: LOC112274762 or LOC112281308 or LOC112289745 or LOC112289865 or LOC112295463

8. ATP:D-fructose 6-phosphotransferase, EC 2.7.1.1, 2.7.1.4
   Adenosine 5-triphosphate + H+, proton + D-Fructose → Adenosine 5-diphosphate + D-Fructose 6-phosphate  (chloroplast)
   Genes: AT1G66430 [At1g66430]

9. UDP-glucose:glycogen 4-alpha-D-glucosyltransferase, EC 2.4.1.242
   UDP-Glucose + Starch, X+1 glucose units → Uridine diphosphate + H+, proton + Starch, X+2 glucose units  (chloroplast)
   Genes: LOC112273956 or LOC112295463

10. starch synthase, EC 2.4.1.21
   ADP-Glucose + Starch, X+2 glucose units → Adenosine 5-diphosphate + H+, proton + Starch, X+3 glucose units  (chloroplast)
   Genes: LOC112274762 or LOC112281308 or LOC112289745 or LOC112289865 or LOC112295463

11. disproportionating enzyme, EC 2.4.1.25
   2 Starch, X+3 glucose units → Glucose + Starch, X+5 glucose units  (chloroplast)
   Genes: LOC112273235

12. amylase, EC 3.2.1.1, 3.2.1.2
   H2O, water + Starch, X+5 glucose units → Maltose + Starch, X+3 glucose units  (chloroplast)

13. disproportionating enzyme, EC 2.4.1.25
   Maltose + Starch, X+1 glucose units → Glucose + Starch, X+2 glucose units  (chloroplast)
   Genes: LOC112273235

14. disproportionating enzyme, EC 2.4.1.25
   Maltose + Starch, X+2 glucose units → Glucose + Starch, X+3 glucose units  (chloroplast)
   Genes: LOC112273235

15. UDP-glucose:glycogen 4-alpha-D-glucosyltransferase, EC 2.4.1.242
   UDP-Glucose + Starch, X+2 glucose units → Uridine diphosphate + H+, proton + Starch, X+3 glucose units  (chloroplast)
   Genes: LOC112273956 or LOC112295463

16. starch synthase, EC 2.4.1.21
   ADP-Glucose + Starch, X+1 glucose units → Adenosine 5-diphosphate + H+, proton + Starch, X+2 glucose units  (chloroplast)
   Genes: LOC112274762 or LOC112281308 or LOC112289745 or LOC112289865 or LOC112295463

17. ADP-glucose glucose-1-phosphohydrolase, EC 3.6.1.21
   H2O, water + ADP-Glucose → Adenosine 5-monophosphate + 2 H+, proton + Glucose 1-phosphate  (chloroplast)
   Genes: NUDX14 [At4g11980]
   Note: Imported from aragem model, gpr from Uniprot

18. sucrose glucohydrolase, EC 3.2.1.10, 3.2.1.20, 3.2.1.26, 3.2.1.48
   H2O, water + Sucrose → Glucose + D-Fructose  (chloroplast)
   Note: Evidence and GPR from Uniprot or BRENDA

19. sucrose-6F-phosphate phosphohydrolase, EC 3.1.3.24
   H2O, water + Sucrose 6'-phosphate → Orthophosphate + 2 H+, proton + Sucrose  (chloroplast)
   Genes: Potri.006G199800 or Potri.008G013300 or Potri.016G066100
   Note: Evidence and GPR from Uniprot or BRENDA

20. trehalose-6-phosphate phosphohydrolase, EC 3.1.3.12
   H2O, water + alpha,alpha'-Trehalose 6-phosphate → Orthophosphate + 2 H+, proton + alpha,alpha-Trehalose  (chloroplast)
   Genes: A0AAN7RLJ0
   Note: Imported from aragem model, gpr from Uniprot

Subsystem: Starch and sucrose metabolism